Threonine and Lysine Metabolism in Achromobacter xylosoxidans NCTC10807
Subsystem of EMBL GEMs Achromobacter xylosoxidans NCTC10807, a genome-scale metabolic model of Achromobacter xylosoxidans NCTC10807. It holds 13 reactions and 24 genes.
The model file names no subsystems; reactions are grouped by the subsystem or pathway that their identifiers have in BiGG, VMH, KEGG or MetaCyc, so a group may be only a fragment of its pathway.

1. Aspartate-semialdehyde dehydrogenase (ASAD), EC 1.2.1.11
   L-Aspartate 4-semialdehyde + Nicotinamide adenine dinucleotide phosphate + Phosphate <-> 4-Phospho-L-aspartate + H+ + Nicotinamide adenine dinucleotide phosphate - reduced  (cytosol)
   Genes: asd

2. Aspartate kinase (ASPK), EC 2.7.2.4
   L-Aspartate + ATP <-> 4-Phospho-L-aspartate + ADP  (cytosol)
   Genes: I6I48_RS27760

3. L-allo-threonine dehydrogenase (ATHRDHr), EC 1.1.1.381
   L-Allo-threonine + Nicotinamide adenine dinucleotide phosphate <-> L-2-Amino-3-oxobutanoate + H+ + Nicotinamide adenine dinucleotide phosphate - reduced  (cytosol)
   Genes: I6I48_RS31195

4. Dihydrodipicolinate synthase (DHDPS)
   L-Aspartate 4-semialdehyde + Pyruvate -> 2,3-Dihydrodipicolinate + H+ + 2 H2O  (cytosol)
   Genes: dapA or WP_006389102.1 or I6I48_RS31610 or WP_024067990.1 or WP_024070552.1 or WP_024070756.1

5. Dihydrodipicolinate reductase (NADPH) (DHDPRy), EC 1.3.1.26
   2,3-Dihydrodipicolinate + H+ + Nicotinamide adenine dinucleotide phosphate - reduced -> Nicotinamide adenine dinucleotide phosphate + 2,3,4,5-Tetrahydrodipicolinate  (cytosol)
   Genes: dapB

6. Tetrahydrodipicolinate succinylase (THDPS), EC 2.3.1.117
   H2O + Succinyl-CoA + 2,3,4,5-Tetrahydrodipicolinate -> Coenzyme A + N-Succinyl-2-L-amino-6-oxoheptanedioate  (cytosol)
   Genes: dapD or dapD

7. Succinyldiaminopimelate transaminase (SDPTA), EC 2.6.1.17
   2-Oxoglutarate + N-Succinyl-LL-2,6-diaminoheptanedioate <-> L-Glutamate + N-Succinyl-2-L-amino-6-oxoheptanedioate  (cytosol)
   Genes: WP_024067358.1 or WP_024069500.1

8. Homoserine kinase (HSK), EC 2.7.1.39
   ATP + L-Homoserine -> ADP + H+ + O-Phospho-L-homoserine  (cytosol)
   Genes: WP_024068369.1

9. Threonine synthase (THRS), EC 4.2.3.1
   H2O + O-Phospho-L-homoserine -> Phosphate + L-Threonine  (cytosol)
   Genes: WP_006388434.1 or WP_024068108.1 or WP_024070232.1

10. Succinyl-diaminopimelate desuccinylase (SDPDS), EC 3.5.1.18
   H2O + N-Succinyl-LL-2,6-diaminoheptanedioate -> LL-2,6-Diaminoheptanedioate + Succinate  (cytosol)
   Genes: WP_024069753.1 or WP_045953601.1

11. Diaminopimelate epimerase (DAPE), EC 5.1.1.7
   LL-2,6-Diaminoheptanedioate <-> Meso-2,6-Diaminoheptanedioate  (cytosol)
   Genes: WP_054440734.1

12. Diaminopimelate decarboxylase (DAPDC), EC 4.1.1.20
   Meso-2,6-Diaminoheptanedioate + H+ -> CO2 + L-Lysine  (cytosol)
   Genes: WP_006389654.1 or WP_024067940.1 or WP_024069541.1

13. Lysine decarboxylase (LYSDC), EC 4.1.1.18
   H+ + L-Lysine -> 1,5-Diaminopentane + CO2  (cytosol)
   Genes: I6I48_RS00455